Oxidative Phosphorylation in an organism or community that the file does not name
Subsystem of NP_bin_45_pep (JianfengLiu1/Biohydrogen_GEMs_iMeta), a genome-scale metabolic model of an organism or community that the file does not name. It holds 20 reactions and 34 genes.
The model file names no subsystems; reactions are grouped by the subsystem or pathway that their identifiers have in BiGG, VMH, KEGG or MetaCyc, so a group may be only a fragment of its pathway.

1. ATP synthase (four protons for one ATP) (periplasm), EC 3.6.3.14
   ADP [cytosol] + 4 H+ [periplasm] + Phosphate [cytosol] <=> ATP [cytosol] + H2O [cytosol] + 3 H+ [cytosol]
   MetaNetX MNXR96136

2. Calcium transport via ABC system, EC 3.6.3.8
   ATP [cytosol] + Calcium [extracellular space] + H2O [cytosol] => ADP [cytosol] + Calcium [cytosol] + H+ [cytosol] + Phosphate [cytosol]
   Genes: NP_bin_45_GM001630
   Rhea 18105, 18106; MetaNetX MNXR96434

3. CYO1b
   2 Ferrocytochrome c C42H53FeN8O6S2 + 0.5 O2 => 2 Ferricytochrome c C42H52FeN8O6S2 + H2O  (cytosol)
   Genes: NP_bin_45_GM000808 and NP_bin_45_GM001204 and NP_bin_45_GM001205 and NP_bin_45_GM002029
   MetaNetX MNXR96966

4. Cytochrome oxidase bd (ubiquinol-8: 2 protons)
   2 H+ [cytosol] + 0.5 O2 [cytosol] + Ubiquinol-8 [cytosol] => H2O [cytosol] + 2 H+ [extracellular space] + Ubiquinone-8 [cytosol]
   Genes: (NP_bin_45_GM001191 and NP_bin_45_GM001193) or (NP_bin_45_GM001192 and NP_bin_45_GM001193)
   MetaNetX MNXR97031

5. D-lactate dehydrogenase
   D-Lactate + Ubiquinone-8 => Pyruvate + Ubiquinol-8  (cytosol)
   Rhea 29079, 29080; MetaNetX MNXR101039

6. NADH dehydrogenase (ubiquinone-8 & 3 protons) (periplasm), EC 1.6.5.3
   4 H+ [cytosol] + NADH [cytosol] + Ubiquinone-8 [cytosol] => 3 H+ [periplasm] + NAD+ [cytosol] + Ubiquinol-8 [cytosol]
   Genes: NP_bin_45_GM001818
   MetaNetX MNXR101864

7. NADH dehydrogenase (demethylmenaquinone-8 & 3 protons) (periplasm), EC 1.6.5.3
   2-Demethylmenaquinone 8 [cytosol] + 4 H+ [cytosol] + NADH [cytosol] => 2-Demethylmenaquinol 8 [cytosol] + 3 H+ [periplasm] + NAD+ [cytosol]
   Genes: NP_bin_45_GM001818
   MetaNetX MNXR101866

8. NADH dehydrogenase (ubiquinone-8 )
   H+ + NADH + Ubiquinone-8 => NAD+ + Ubiquinol-8  (cytosol)
   Genes: NP_bin_45_GM000272 or NP_bin_45_GM001818
   Rhea 29107, 29108; MetaNetX MNXR101872

9. NADH dehydrogenase (demethylmenaquinone-8 & 0 protons)
   2-Demethylmenaquinone 8 + H+ + NADH => 2-Demethylmenaquinol 8 + NAD+  (cytosol)
   Genes: NP_bin_45_GM001818 or (NP_bin_45_GM001846 and NP_bin_45_GM001847 and NP_bin_45_GM001848 and NP_bin_45_GM001849 and NP_bin_45_GM001850 and NP_bin_45_GM001851 and NP_bin_45_GM001852 and NP_bin_45_GM001853 and NP_bin_45_GM001854 and NP_bin_45_GM001855 and NP_bin_45_GM001856 and NP_bin_45_GM001857 and NP_bin_45_GM001858)
   Rhea 30507, 30508; MetaNetX MNXR101876

10. NADPH Quinone Reductase (Ubiquinone-8)
   H+ + NADPH + Ubiquinone-8 => NADP+ + Ubiquinol-8  (cytosol)
   Genes: NP_bin_45_GM002158
   Rhea 29111, 29112; MetaNetX MNXR101891

11. NAD transhydrogenase, EC 1.6.1.1, 1.6.1.2, 1.6.1.3
   NAD+ + NADPH => NADH + NADP+  (cytosol)
   Genes: NP_bin_45_GM001881 or (NP_bin_45_GM001880 and NP_bin_45_GM001881)
   Rhea 11692, 11693; KEGG R00112; MetaNetX MNXR101898

12. Nitrate reductase (Ubiquinol-8)
   2 H+ [cytosol] + Nitrate [cytosol] + Ubiquinol-8 [cytosol] => H2O [cytosol] + 2 H+ [extracellular space] + Nitrite [cytosol] + Ubiquinone-8 [cytosol]
   Genes: NP_bin_45_GM001534 or (NP_bin_45_GM001080 and NP_bin_45_GM001534 and NP_bin_45_GM001535)
   Rhea 29147, 29148; MetaNetX MNXR101986

13. Polyphosphate kinase
   ATP + Phosphate => ADP + Diphosphate  (cytosol)
   Genes: NP_bin_45_GM001692

14. Polyphosphate kinase
   ATP + Diphosphate => ADP + Inorganic triphosphate  (cytosol)
   Genes: NP_bin_45_GM000610 or NP_bin_45_GM001692

15. NAD(P) transhydrogenase (periplasm), EC 1.6.1.1
   2 H+ [periplasm] + NADH [cytosol] + NADP+ [cytosol] => 2 H+ [cytosol] + NAD+ [cytosol] + NADPH [cytosol]
   Genes: NP_bin_45_GM001880 and NP_bin_45_GM001881
   MetaNetX MNXR104805

16. Thioredoxin reductase (NADPH), EC 1.6.4.5, 1.8.1.9
   H+ + NADPH + Oxidized thioredoxin => NADP+ + Reduced thioredoxin  (cytosol)
   Genes: NP_bin_45_GM001434 or NP_bin_45_GM001435
   KEGG R02016; MetaNetX MNXR104766

17. NADH dehydrogenase (menaquinone-8 & 0 protons)
   H+ + Menaquinone 8 + NADH => Menaquinol 8 + NAD+  (cytosol)
   Genes: NP_bin_45_GM001818 or (NP_bin_45_GM001846 and NP_bin_45_GM001847 and NP_bin_45_GM001848 and NP_bin_45_GM001849 and NP_bin_45_GM001850 and NP_bin_45_GM001851 and NP_bin_45_GM001852 and NP_bin_45_GM001853 and NP_bin_45_GM001854 and NP_bin_45_GM001855 and NP_bin_45_GM001856 and NP_bin_45_GM001857 and NP_bin_45_GM001858)
   Rhea 29243, 29244; MetaNetX MNXR101863

18. Nitrate reductase (Menaquinol-8)
   2 H+ [cytosol] + Menaquinol 8 [cytosol] + Nitrate [cytosol] => H2O [cytosol] + 2 H+ [extracellular space] + Menaquinone 8 [cytosol] + Nitrite [cytosol]
   Genes: NP_bin_45_GM001080 and NP_bin_45_GM001534 and NP_bin_45_GM001535
   Rhea 29139, 29140; MetaNetX MNXR101988

19. NADH dehydrogenase (menaquinone-8 & 3 protons) (periplasm), EC 1.6.5.3
   4 H+ [cytosol] + Menaquinone 8 [cytosol] + NADH [cytosol] => 3 H+ [periplasm] + Menaquinol 8 [cytosol] + NAD+ [cytosol]
   Genes: NP_bin_45_GM001818
   MetaNetX MNXR101865

20. NADPH Quinone Reductase (Menaquinone-8)
   H+ + Menaquinone 8 + NADPH => Menaquinol 8 + NADP+  (cytosol)
   Genes: NP_bin_45_GM001412
   Rhea 29115, 29116; MetaNetX MNXR101892

Genes: NP_bin_45_GM001630, NP_bin_45_GM000808, NP_bin_45_GM001204, NP_bin_45_GM001205, NP_bin_45_GM002029, NP_bin_45_GM001191, NP_bin_45_GM001193, NP_bin_45_GM001192, NP_bin_45_GM001818, NP_bin_45_GM001846, NP_bin_45_GM001847, NP_bin_45_GM001848, NP_bin_45_GM001849, NP_bin_45_GM001850, NP_bin_45_GM001851, NP_bin_45_GM001852, NP_bin_45_GM001853, NP_bin_45_GM001854, NP_bin_45_GM001855, NP_bin_45_GM001856, NP_bin_45_GM001857, NP_bin_45_GM001858, NP_bin_45_GM000272, NP_bin_45_GM002158, NP_bin_45_GM001412, NP_bin_45_GM001881, NP_bin_45_GM001880, NP_bin_45_GM001534, NP_bin_45_GM001080, NP_bin_45_GM001535, NP_bin_45_GM001692, NP_bin_45_GM000610, NP_bin_45_GM001434, NP_bin_45_GM001435